One subsystem of filtered-Reactions.tbl (DriesClose/Validation-PaRMMoSaHN), a genome-scale metabolic model of an organism or community that the file does not name: 6 reactions and 1 gene.

reaction | equation | compartment | EC | gene rule | PMID
ATP:NAD+ 2'-phosphotransferase | ATP + NAD => H+ + ADP + NADP | cytosol | 2.7.1.23 | MAHDIM_02465 | -
NAD kinase (GTP) | NAD + GTP => H+ + NADP + GDP | cytosol | 2.7.1.23 | MAHDIM_02465 | -
NAD kinase (dATP) | NAD + dATP => H+ + NADP + dADP | cytosol | 2.7.1.23 | MAHDIM_02465 | -
NAD kinase (dGTP) | NAD + dGTP => H+ + NADP + dGDP | cytosol | 2.7.1.23 | MAHDIM_02465 | -
NAD kinase (dCTP) | NAD + dCTP => H+ + NADP + dCDP | cytosol | 2.7.1.23 | MAHDIM_02465 | -
NAD kinase (dTTP) | NAD + TTP => H+ + NADP + dTDP | cytosol | 2.7.1.23 | MAHDIM_02465 | -

Subsystem: PWY-8148